One subsystem of al1_transposed_filled_constrained (YahyaFarooqi/AntiGEM), a genome-scale metabolic model of Bacillus subtilis subsp. subtilis str. 168: 4 reactions and 6 genes.
The model file names no subsystems; reactions are grouped by the subsystem or pathway that their identifiers have in BiGG, VMH, KEGG or MetaCyc, so a group may be only a fragment of its pathway.

reaction | equation | compartment | EC | gene rule | PMID
Phosphoribosylformylglycinamidine synthase | ATP + N2-Formyl-N1-(5-phospho-D-ribosyl)glycinamide + L-Glutamine + H2O → ADP + 2-(Formamido)-N1-(5-phospho-D-ribosyl)acetamidine + L-Glutamate + 2 H+ + Phosphate | cytosol | 6.3.5.3 | purL and purQ and purS | -
Phosphoribosylaminoimidazole synthetase | ATP + 2-(Formamido)-N1-(5-phospho-D-ribosyl)acetamidine → ADP + 5-amino-1-(5-phospho-D-ribosyl)imidazole + H+ + Phosphate | cytosol | 6.3.3.1 | purM | -
3  nucleotidase  3  AMP | 3 AMP + H2O → Adenosine + Phosphate | cytosol | 3.1.3.6 | yfkN | - Closed in the default model.
Uridylate kinase (dUMP) | ADP + DUDP → ATP + DUMP | cytosol | 2.7.4.13, 2.7.4.4, 2.7.4.9 | tmk | -

Subsystem: Nucleotides and nucleic acids